Organism: Mus musculus
Category: Metabolic
Propagated by homology from PW034746

Description:
A triglyceride (TG, triacylglycerol, TAG, or triacylglyceride) is an ester derived from glycerol and three fatty acids. Triglycerides are the main constituents of body fat in humans and other animals, as well as vegetable fat. They are also present in the blood to enable the bidirectional transference of adipose fat and blood glucose from the liver, and are a major component of human skin oils (Wikipedia). De novo biosynthesis of triglycerides is also known as the phosphatidic acid pathway, and it is mainly associated with the liver and adipose tissue. All membrane-localized enzymes are coloured dark green in the image. First, dihydroxyacetone phosphate (or glycerone phosphate) from glycolysis is used by the cytosolic enzyme glycerol-3-phosphate dehydrogenase [NAD(+)] to synthesize sn-glycerol 3-phosphate. Second, the mitochondrial outer membrane enzyme glycerol-3-phosphate acyltransferase esterifies an acyl-group to the sn-1 position of sn-glycerol 3-phosphate to form 1-acyl-sn-glycerol 3-phosphate (lysophosphatidic acid or LPA). The next three steps are localized to the endoplasmic reticulum membrane. The enzyme 1-acyl-sn-glycerol-3-phosphate acyltransferase converts LPA into phosphatidic acid (1,2-diacyl-sn-glycerol 3-phosphate) by esterifying an acyl-group to the sn-2 position of the glycerol backbone. Next, magnesium-dependent phosphatidate phosphatase catalyzes the conversion of phosphatidic acid into diacylglycerol. Last, the enzyme diacylglycerol O-acyltransferase synthesizes triacylglycerol from diacylglycerol and a fatty acyl-CoA.

Steps:
1. NADH + Dihydroxyacetone phosphate + Hydrogen Ion => NAD + Glycerol 3-phosphate; catalysed by Glycerol-3-phosphate dehydrogenase [NAD(+)], cytoplasmic (Gpd1)
2. Eicosanoyl-CoA + Glycerol 3-phosphate => Coenzyme A + LPA(20:0/0:0); catalysed by Glycerol-3-phosphate acyltransferase 1, mitochondrial (Gpam)
3. Transport: LPA(20:0/0:0) [Mitochondrial Outer Membrane] => LPA(20:0/0:0) [Endoplasmic Reticulum Membrane]
4. LPA(20:0/0:0) + Dihomo-gamma-Linolenoyl-CoA => Coenzyme A + PA(20:0/20:3(8Z,11Z,14Z)); catalysed by 1-acyl-sn-glycerol-3-phosphate acyltransferase beta (Agpat2)
5. Water + PA(20:0/20:3(8Z,11Z,14Z)) => DG(20:0/20:3(8Z,11Z,14Z)/0:0) + Phosphate; catalysed by Phosphatidate phosphatase LPIN1 (Lpin1)
6. DG(20:0/20:3(8Z,11Z,14Z)/0:0) + Adrenoyl-CoA => Coenzyme A + TG(20:0/20:3(8Z,11Z,14Z)/22:4(7Z,10Z,13Z,16Z)); catalysed by Diacylglycerol O-acyltransferase 1 (Dgat1)

Linked pathways:
Glycolysis via Dihydroxyacetone phosphate

Proteins:
Diacylglycerol O-acyltransferase 1 (Dgat1, Q9Z2A7); Glycerol-3-phosphate acyltransferase 1, mitochondrial (Gpam, Q61586); Phosphatidate phosphatase LPIN1 (Lpin1, Q91ZP3); 1-acyl-sn-glycerol-3-phosphate acyltransferase beta (Agpat2, Q8K3K7); Glycerol-3-phosphate dehydrogenase [NAD(+)], cytoplasmic (Gpd1, P13707)

Metabolites:
Adrenoyl-CoA; Coenzyme A; DG(20:0/20:3(8Z,11Z,14Z)/0:0); Dihomo-gamma-Linolenoyl-CoA; Dihydroxyacetone phosphate; Eicosanoyl-CoA; Glycerol 3-phosphate; Hydrogen Ion; LPA(20:0/0:0); NAD; NADH; PA(20:0/20:3(8Z,11Z,14Z)); Phosphate; TG(20:0/20:3(8Z,11Z,14Z)/22:4(7Z,10Z,13Z,16Z)); Water

References:
PMID 8944226

Pathway: De Novo Triacylglycerol Biosynthesis TG(20:0/20:3(8Z,11Z,14Z)/22:4(7Z,10Z,13Z,16Z)) (SMP0067503, PW068513)